One subsystem of KBase model GCF_000155735.2, a genome-scale metabolic model of Octadecabacter arcticus 238: 3 reactions and 2 genes.
The model file names no subsystems; reactions are grouped by the subsystem or pathway that their identifiers have in BiGG, VMH, KEGG or MetaCyc, so a group may be only a fragment of its pathway.

1. carbonate hydro-lyase (carbon-dioxide-forming), EC 4.2.1.1
   H+ + H2CO3 <-> H2O + CO2  (cytosol)
   Genes: OA238_RS00560

2. Cyanate C-N-lyase, EC 4.2.1.104
   H+ + H2CO3 + Cyanate <-> CO2 + Carbamate  (cytosol)
   Genes: OA238_RS09675

3. carbamate hydro-lyase, EC 3.5.1.110, 4.2.1.104
   2 H+ + Carbamate <-> CO2 + NH3  (cytosol)
   Genes: OA238_RS09675

Genes: OA238_RS09675, OA238_RS00560

Subsystem: Nitrogen metabolism